One subsystem of AGORA2 Varibaculum cambriense DSM 15806, a genome-scale metabolic model of Varibaculum cambriense DSM 15806, version 2.01: 7 reactions and 7 genes.

1. glutamate racemase, EC 5.1.1.3
   D-Glutamate ⇌ L-glutamate  (cytosol)
   Genes: g.207318.CDS.1495

2. Glutamine Synthetase, EC 6.3.1.2
   ATP + L-glutamate + Ammonium → ADP + L-glutamine + H+ + phosphate  (cytosol)
   Genes: g.207318.CDS.932 or g.207318.CDS.66

3. glutaminase, EC 1.4.1.13, 1.4.7.1, 3.5.1.2, 3.5.1.38, 4.3.3.6, 6.3.4.2, 6.3.5.2, 6.3.5.4, 6.3.5.5
   L-glutamine + H2O → L-glutamate + Ammonium  (cytosol)
   Genes: g.207318.CDS.316

4. glutamate dehydrogenase (NAD), EC 1.4.1.4
   L-glutamate + H2O + NAD+ → 2-Oxoglutarate + H+ + NADH + Ammonium  (cytosol)
   Genes: g.207318.CDS.1462

5. glutamate dehydrogenase (NADP), EC 1.4.1.4
   L-glutamate + H2O + NADP+ ⇌ 2-Oxoglutarate + H+ + NADPH + Ammonium  (cytosol)
   Genes: g.207318.CDS.1192 or g.207318.CDS.1462

6. 1-pyrroline-5-carboxylate dehydrogenase, EC 1.5.1.12
   1-Pyrroline-5-carboxylate + 2 H2O + NAD+ → L-glutamate + H+ + NADH  (cytosol)
   Genes: g.207318.CDS.135

7. 1-pyrroline-5-carboxylate dehydrogenase, EC 1.5.1.12
   L-Glutamate 5-semialdehyde + H2O + NAD+ → L-glutamate + 2 H+ + NADH  (cytosol)
   Genes: g.207318.CDS.135

Genes: g.207318.CDS.932, g.207318.CDS.66, g.207318.CDS.1462, g.207318.CDS.1192, g.207318.CDS.316, g.207318.CDS.1495, g.207318.CDS.135

Subsystem: Glutamate metabolism